AGORA2 Staphylococcus aureus PPUKM 332 2009: Glyoxylate and dicarboxylate metabolism
Organism: Staphylococcus aureus PPUKM 332 2009
7 reactions and 8 genes.

- Formate + Nicotinamide adenine dinucleotide → Carbon dioxide + Nicotinamide adenine dinucleotide - reduced in the cytosol. Formate Dehydrogenase (EC 1.2.1.2), encoded by C767_RS0100895 or C767_RS0112460. Rhea 15988; KEGG R00519; MetaNetX MNXR99475.
- Carbon dioxide + glycolaldehyde → proton + 3-hydroxypyruvate in the cytosol. Glycoaldehyde:CO2 ligase (EC 4.1.1.40), no gene assigned. MetaNetX MNXR3013.
- Oxidized ferredoxin + 2 L-glutamate ⇌ 2-Oxoglutarate + Reduced ferredoxin + L-glutamine in the cytosol. glu-L[c]:ferredoxin oxidoreductase (transaminating) (EC 1.4.7.1), encoded by 1235276.3.2692_5.peg. MetaNetX MNXR35431.
- glyoxylate + Water + Nicotinamide adenine dinucleotide → 2 proton + Nicotinamide adenine dinucleotide - reduced + oxalate(2-) in the cytosol. Glyoxylate Oxidase, encoded by C767_RS0111665 or C767_RS0110005. MetaNetX MNXR100304.
- glyoxylate + proton + Nicotinamide adenine dinucleotide - reduced → glycolate + Nicotinamide adenine dinucleotide in the cytosol. Glycolate dehydrogenase (NAD) (EC 1.1.1.26), encoded by (C767_RS0112580 or C767_RS0104630) and (C767_RS0104630 or C767_RS0112580). MetaNetX MNXR2759.
- glyoxylate + proton + Nicotinamide adenine dinucleotide phosphate - reduced → glycolate + Nicotinamide adenine dinucleotide phosphate in the cytosol. Glycolate Dehydrogenase (NADP) (EC 1.1.1.79), encoded by (C767_RS0112580 or C767_RS0104630) and (C767_RS0112580 or C767_RS0104630). Rhea 10995; KEGG R00465; MetaNetX MNXR100332.
- 2-phosphonatoglycolate(3-) + Water → glycolate + hydrogenphosphate in the cytosol. Phosphoglycolate Phosphatase (EC 3.1.3.18), encoded by C767_RS0112665. MetaNetX MNXR4193.